# Glycolysis / Gluconeogenesis - Vibrio anguillarum 775
KEGG pathway van00010
Organism: Vibrio anguillarum 775 (Prokaryotes > Bacteria > other Gammaproteobacteria > Vibrio)
The steps and any description are KEGG's general ones. This genome's genes are matched to them by orthology.
Class: Metabolism > Carbohydrate metabolism

Glycolysis is the process of converting glucose into pyruvate and generating small amounts of ATP (energy) and NADH (reducing power). It is a central pathway that produces important precursor metabolites: six-carbon compounds of glucose-6P and fructose-6P and three-carbon compounds of glycerone-P, glyceraldehyde-3P, glycerate-3P, phosphoenolpyruvate, and pyruvate. Acetyl-CoA, another important precursor metabolite, is produced by oxidative decarboxylation of pyruvate. When the enzyme genes of this pathway are examined in completely sequenced genomes, the reaction steps of three-carbon compounds from glycerone-P to pyruvate form a conserved core module, which is found in almost all organisms and which sometimes contains operon structures in bacterial genomes. Gluconeogenesis is a synthesis pathway of glucose from noncarbohydrate precursors. It is essentially a reversal of glycolysis with minor variations of alternative paths.

Gluconeogenesis, oxaloacetate => fructose-6P (module M00003, complete in this genome):
(1) Oxaloacetate => Phosphoenolpyruvate. ATP + Oxaloacetate <=> ADP + Phosphoenolpyruvate + CO2 (R00341, EC 4.1.1.49). Catalysed by phosphoenolpyruvate carboxykinase (ATP): VAA_00658.
(2) Phosphoenolpyruvate <=> 2-Phospho-D-glycerate. 2-Phospho-D-glycerate <=> Phosphoenolpyruvate + H2O (R00658, EC 4.2.1.11). Catalysed by enolase 1/2/3: VAA_03764.
(3) 2-Phospho-D-glycerate <=> 3-Phospho-D-glycerate (R01518, EC 5.4.2.12). Catalysed by 2,3-bisphosphoglycerate-independent phosphoglycerate mutase: VAA_00342.
(4) 3-Phospho-D-glycerate <=> 3-Phospho-D-glyceroyl phosphate. ATP + 3-Phospho-D-glycerate <=> ADP + 3-Phospho-D-glyceroyl phosphate (R01512, EC 2.7.2.3). Catalysed by phosphoglycerate kinase: VAA_00185.
(5) 3-Phospho-D-glyceroyl phosphate <=> D-Glyceraldehyde 3-phosphate. D-Glyceraldehyde 3-phosphate + Orthophosphate + NAD+ <=> 3-Phospho-D-glyceroyl phosphate + NADH + H+ (R01061, EC 1.2.1.12). Catalysed by glyceraldehyde 3-phosphate dehydrogenase (phosphorylating): VAA_02960, VAA_02344.
(6) D-Glyceraldehyde 3-phosphate <=> Glycerone phosphate (R01015, EC 5.3.1.1). Catalysed by triosephosphate isomerase (TIM): VAA_02595.
(7) Glycerone phosphate + D-Glyceraldehyde 3-phosphate <=> D-Fructose 1,6-bisphosphate. D-Fructose 1,6-bisphosphate <=> Glycerone phosphate + D-Glyceraldehyde 3-phosphate (R01068, EC 4.1.2.13). Catalysed by fructose-bisphosphate aldolase, class II: VAA_00184.
(8) D-Fructose 1,6-bisphosphate => D-Fructose 6-phosphate. D-Fructose 1,6-bisphosphate + H2O <=> D-Fructose 6-phosphate + Orthophosphate (R00762, EC 3.1.3.11). Catalysed by fructose-1,6-bisphosphatase II: VAA_02578; fructose-1,6-bisphosphatase I: VAA_02726.

Pyruvate oxidation, pyruvate => acetyl-CoA (module M00307, complete in this genome):
(1) Pyruvate + Thiamin diphosphate => 2-(alpha-Hydroxyethyl)thiamine diphosphate. Pyruvate + Thiamin diphosphate <=> 2-(alpha-Hydroxyethyl)thiamine diphosphate + CO2 (R00014, EC 1.2.4.1). Catalysed by pyruvate dehydrogenase E1 component: VAA_00740.
(2) 2-(alpha-Hydroxyethyl)thiamine diphosphate + Enzyme N6-(lipoyl)lysine <=> [Dihydrolipoyllysine-residue acetyltransferase] S-acetyldihydrolipoyllysine + Thiamin diphosphate (R03270, EC 1.2.4.1). Catalysed by pyruvate dehydrogenase E1 component: VAA_00740.
(3) [Dihydrolipoyllysine-residue acetyltransferase] S-acetyldihydrolipoyllysine <=> Acetyl-CoA + Enzyme N6-(dihydrolipoyl)lysine. Acetyl-CoA + Enzyme N6-(dihydrolipoyl)lysine <=> CoA + [Dihydrolipoyllysine-residue acetyltransferase] S-acetyldihydrolipoyllysine (R02569, EC 2.3.1.12). Catalysed by pyruvate dehydrogenase E2 component (dihydrolipoyllysine-residue acetyltransferase): VAA_00741.
* Alternative to steps 1-3: Pyruvate => Acetyl-CoA. Pyruvate + CoA + NAD+ <=> Acetyl-CoA + CO2 + NADH + H+ (R00209, EC 1.2.1.104). Catalysed by pyruvate dehydrogenase E1 component: VAA_00740; dihydrolipoyl dehydrogenase: VAA_02624, VAA_00742; pyruvate dehydrogenase E2 component (dihydrolipoyllysine-residue acetyltransferase): VAA_00741.
(4) Enzyme N6-(dihydrolipoyl)lysine <=> Enzyme N6-(lipoyl)lysine. Enzyme N6-(dihydrolipoyl)lysine + NAD+ <=> Enzyme N6-(lipoyl)lysine + NADH + H+ (R07618, EC 1.8.1.4). Catalysed by dihydrolipoyl dehydrogenase: VAA_02624, VAA_00742.

Glycolysis (Embden-Meyerhof pathway), glucose => pyruvate (module M00001, partly present):
(1) alpha-D-Glucose => alpha-D-Glucose 6-phosphate. Reaction R01786 or R02189 or R09085. No gene is listed for this step.
(2) alpha-D-Glucose 6-phosphate <=> D-Fructose 6-phosphate (R13199, EC 5.3.1.9). Catalysed by glucose-6-phosphate isomerase: VAA_00264.
(3) D-Fructose 6-phosphate => D-Fructose 1,6-bisphosphate. ATP + D-Fructose 6-phosphate <=> ADP + D-Fructose 1,6-bisphosphate (R00756, EC 2.7.1.11). Catalysed by 6-phosphofructokinase 1: VAA_02577.
(4) D-Fructose 1,6-bisphosphate <=> Glycerone phosphate + D-Glyceraldehyde 3-phosphate. Reaction R01068 (VAA_00184), as in step 7 of module M00003.
(5) Glycerone phosphate <=> D-Glyceraldehyde 3-phosphate. Reaction R01015 (VAA_02595), as in step 6 of module M00003.
(6) D-Glyceraldehyde 3-phosphate <=> 3-Phospho-D-glyceroyl phosphate. Reaction R01061 (VAA_02960, VAA_02344), as in step 5 of module M00003.
(7) 3-Phospho-D-glyceroyl phosphate <=> 3-Phospho-D-glycerate. Reaction R01512 (VAA_00185), as in step 4 of module M00003.
(8) 3-Phospho-D-glycerate <=> 2-Phospho-D-glycerate. Reaction R01518 (VAA_00342), as in step 3 of module M00003.
(9) 2-Phospho-D-glycerate <=> Phosphoenolpyruvate. Reaction R00658 (VAA_03764), as in step 2 of module M00003.
(10) Phosphoenolpyruvate => Pyruvate. ATP + Pyruvate <=> ADP + Phosphoenolpyruvate (R00200, EC 2.7.1.40). Catalysed by pyruvate kinase: VAA_00177, VAA_03328, VAA_01561.

Further reactions:
* alpha-D-Glucose 6-phosphate <=> beta-D-Glucose 6-phosphate (R02739, EC 5.1.3.15, 5.3.1.9). Catalysed by glucose-6-phosphate 1-epimerase: VAA_02345; glucose-6-phosphate isomerase: VAA_00264.
* alpha-D-Glucose 6-phosphate <=> beta-D-Fructose 6-phosphate (R02740, EC 5.3.1.9). Catalysed by glucose-6-phosphate isomerase: VAA_00264.
* Acetate => Acetyl-CoA. ATP + Acetate + CoA <=> AMP + Diphosphate + Acetyl-CoA (R00235, EC 6.2.1.1). Catalysed by acetyl-CoA synthetase: VAA_02547.
* Ethanol <=> Acetaldehyde. Ethanol + NAD+ <=> Acetaldehyde + NADH + H+ (R00754, EC 1.1.1.1). Catalysed by S-(hydroxymethyl)glutathione dehydrogenase / alcohol dehydrogenase: VAA_01187; acetaldehyde dehydrogenase / alcohol dehydrogenase: VAA_03354.
* D-Glucose 1-phosphate <=> alpha-D-Glucose 6-phosphate (R00959, EC 5.4.2.2). Catalysed by phosphoglucomutase: VAA_03420.
* D-Glucose => alpha-D-Glucose 6-phosphate. Protein N(pi)-phospho-L-histidine + D-Glucose <=> Protein histidine + alpha-D-Glucose 6-phosphate (R02738, EC 2.7.1.199). Catalysed by sugar PTS system EIIA component: VAA_01085; glucose PTS system EIICB or EIICBA component: VAA_03335.
* Salicin => Salicin 6-phosphate. Protein N(pi)-phospho-L-histidine + Salicin <=> Protein histidine + Salicin 6-phosphate (R04394, EC 2.7.1.-). Catalysed by sugar PTS system EIIA component: VAA_01085.
* Salicin 6-phosphate => beta-D-Glucose 6-phosphate. Salicin 6-phosphate + H2O <=> Salicyl alcohol + beta-D-Glucose 6-phosphate (R05134, EC 3.2.1.86). Catalysed by 6-phospho-beta-glucosidase: VAA_01451.
* Arbutin => Arbutin 6-phosphate. Protein N(pi)-phospho-L-histidine + Arbutin <=> Protein histidine + Arbutin 6-phosphate (R05132, EC 2.7.1.-). Catalysed by sugar PTS system EIIA component: VAA_01085.
* Arbutin 6-phosphate => beta-D-Glucose 6-phosphate. Arbutin 6-phosphate + H2O <=> Hydroquinone + beta-D-Glucose 6-phosphate (R05133, EC 3.2.1.86). Catalysed by 6-phospho-beta-glucosidase: VAA_01451.

Compounds on the reference map, across all species:
Pyruvate; Acetyl-CoA; D-Glucose; Acetate; Oxaloacetate; Thiamin diphosphate; Phosphoenolpyruvate; Acetaldehyde; D-Glucose 1-phosphate; Glycerone phosphate; D-Glyceraldehyde 3-phosphate; (S)-Lactate; 3-Phospho-D-glycerate; beta-D-Glucose; 3-Phospho-D-glyceroyl phosphate; alpha-D-Glucose; Ethanol; 2-Phospho-D-glycerate; alpha-D-Glucose 6-phosphate; 2,3-Bisphospho-D-glycerate; beta-D-Glucose 6-phosphate; Salicin; 2-(alpha-Hydroxyethyl)thiamine diphosphate; beta-D-Fructose 6-phosphate; beta-D-Fructose 1,6-bisphosphate; Arbutin; Arbutin 6-phosphate; Salicin 6-phosphate; Enzyme N6-(lipoyl)lysine; Enzyme N6-(dihydrolipoyl)lysine; [Dihydrolipoyllysine-residue acetyltransferase] S-acetyldihydrolipoyllysine

Modules complete in this genome:
* Glycolysis, core module involving three-carbon compounds (M00002)
* Gluconeogenesis, oxaloacetate => fructose-6P (M00003)
* Pyruvate oxidation, pyruvate => acetyl-CoA (M00307)

Related pathways:
* Citrate cycle (TCA cycle); Pentose phosphate pathway; Starch and sucrose metabolism; Pyruvate metabolism; Propanoate metabolism
